Tryptophan metabolism - Shigella flexneri 8401 (serotype 5b)
KEGG pathway sfv00380
Organism: Shigella flexneri 8401 (serotype 5b) (Prokaryotes > Bacteria > Enterobacteria > Shigella)
The steps and any description are KEGG's general ones. This genome's genes are matched to them by orthology.
Class: Metabolism > Amino acid metabolism

Reactions
* L-Tryptophan => Indole. L-Tryptophan + H2O <=> Indole + Pyruvate + Ammonia (R00673, EC 4.1.99.1). Catalysed by tryptophanase: tnaA (SFV_3805).
* 3-Hydroxyanthranilate => Cinnavalininate. 2 3-Hydroxyanthranilate + 4 Oxygen <=> Cinnavalininate + 2 Superoxide + 2 Hydrogen peroxide + 2 H+ (R02670, EC 1.11.1.21, 1.11.1.6). Catalysed by catalase: katE (SFV_1488); catalase-peroxidase: katG (SFV_4012).
* 2-Oxoadipate => Glutaryl-CoA. 2-Oxoadipate + CoA + NAD+ <=> Glutaryl-CoA + CO2 + NADH + H+ (R01933, EC 1.2.1.-). Catalysed by dihydrolipoyl dehydrogenase: lpdA (SFV_0107); 2-oxoglutarate dehydrogenase E2 component (dihydrolipoamide succinyltransferase): sucB (SFV_0609).
* Crotonoyl-CoA => (S)-3-Hydroxybutanoyl-CoA. (S)-3-Hydroxybutanoyl-CoA <=> Crotonoyl-CoA + H2O (R03026, EC 4.2.1.17). Catalysed by 3-hydroxyacyl-CoA dehydrogenase / enoyl-CoA hydratase / 3-hydroxybutyryl-CoA epimerase: SFV_2409; 3-hydroxyacyl-CoA dehydrogenase / enoyl-CoA hydratase / 3-hydroxybutyryl-CoA epimerase / enoyl-CoA isomerase: fadB (SFV_3654).
* (S)-3-Hydroxybutanoyl-CoA => Acetoacetyl-CoA. (S)-3-Hydroxybutanoyl-CoA + NAD+ <=> Acetoacetyl-CoA + NADH + H+ (R01975, EC 1.1.1.35). Catalysed by 3-hydroxyacyl-CoA dehydrogenase / enoyl-CoA hydratase / 3-hydroxybutyryl-CoA epimerase: SFV_2409; 3-hydroxyacyl-CoA dehydrogenase / enoyl-CoA hydratase / 3-hydroxybutyryl-CoA epimerase / enoyl-CoA isomerase: fadB.
* Acetoacetyl-CoA => Acetyl-CoA. 2 Acetyl-CoA <=> CoA + Acetoacetyl-CoA (R00238, EC 2.3.1.9). Catalysed by acetyl-CoA C-acetyltransferase: yqeF (SFV_2922).
